DF (cumbof/muODE): glycogen biosynthesis I (from ADP-D-Glucose)
Organism: an organism or community that the file does not name
10 reactions and 8 genes.

1. ATP:alpha-D-glucose-1-phosphate adenylyltransferase, EC 2.7.7.27
   ATP + Glucose-1-phosphate ⇌ PPi + ADPglucose  (cytosol)
   Genes: CP102279_1_1184 or CP102279_1_2781 or CP102279_1_2782

2. glycogen synthase (ADPGlc), EC 2.4.1.21
   ADPglucose + glycogen(n-1) → ADP + Glycogen  (cytosol)
   Genes: CP102279_1_1618 or CP102279_1_90

3. 1,4-alpha-glucan branching enzyme, EC 2.4.1.18
   Amylose ⇌ Glycogen  (cytosol)
   Genes: CP102279_1_2825

4. alpha-D-Glucose 1-phosphate 1,6-phosphomutase, EC 5.4.2.2
   Glucose-1-phosphate ⇌ D-glucose-6-phosphate  (cytosol)
   Genes: CP102279_1_2653

5. D-Ribose 1,5-phosphomutase, EC 5.4.2.7
   Ribose 1-phosphate ⇌ ribose-5-phosphate  (cytosol)
   Genes: CP102279_1_2653 or CP102279_1_91

6. alpha-D-Hexose 1-phosphate 1,6-phosphomutase, EC 5.4.2.2
   alpha-D-Hexose 1-phosphate ⇌ alpha-D-Hexose 6-phosphate  (cytosol)
   Genes: CP102279_1_2653

7. 1,4-alpha-glucan branching enzyme (glycogen -> bglycogen), EC 2.4.1.18
   branching glycogen → Glycogen  (cytosol)
   Genes: CP102279_1_2825

8. alpha-D-glucose 1,6-phosphomutase, EC 5.4.2.2
   Glucose-1-phosphate ⇌ beta-D-Glucose 6-phosphate  (cytosol)
   Genes: CP102279_1_2653

9. D-Ribose 1,5-phosphomutase, EC 5.4.2.7
   Ribose 1-phosphate ⇌ alpha-D-Ribose 5-phosphate  (cytosol)
   Genes: CP102279_1_2653 or CP102279_1_91

10. rxn90051_c0, EC 2.4.1.21
   H2O + 4 ATP + 4 Glucose-1-phosphate → 4 PPi + 4 ADP + glycogen(n-1)  (cytosol)
   Genes: CP102279_1_1618 or CP102279_1_90

Genes: CP102279_1_1184, CP102279_1_2781, CP102279_1_2782, CP102279_1_2653, CP102279_1_91, CP102279_1_2825, CP102279_1_1618, CP102279_1_90